Ribosome - Tateyamaria sp. SN6-1
KEGG pathway taty03010
Organism: Tateyamaria sp. SN6-1 (Prokaryotes > Bacteria > Alphaproteobacteria > Tateyamaria)
Projected from a reference pathway through KEGG orthologs, so not all of it need apply to this organism.
Only part of this genome's gene assignments is listed here.
Class: Genetic Information Processing > Translation

Genes:
- rplJ (ACERHN_05965): large subunit ribosomal protein L10 [K02864]
- rplK (ACERHN_05985): large subunit ribosomal protein L11 [K02867]
- rplN (ACERHN_12720): large subunit ribosomal protein L14 [K02874]
- rplO (ACERHN_12780): large subunit ribosomal protein L15 [K02876]
- rplP (ACERHN_05855): large subunit ribosomal protein L16 [K02878]
- rplR (ACERHN_12750): large subunit ribosomal protein L18 [K02881]
- rplT (ACERHN_07785): large subunit ribosomal protein L20 [K02887]
- rplX (ACERHN_12725): large subunit ribosomal protein L24 [K02895]
- rpmA (ACERHN_18340): large subunit ribosomal protein L27 [K02899]
- rpmB (ACERHN_06220): large subunit ribosomal protein L28 [K02902]
- rpmC (ACERHN_12710): large subunit ribosomal protein L29 [K02904]
- rplC (ACERHN_05900): large subunit ribosomal protein L3 [K02906]
- rpmD (ACERHN_12760): large subunit ribosomal protein L30 [K02907]
- rpmE (ACERHN_13970): large subunit ribosomal protein L31 [K02909]
- rpmG (ACERHN_15640): large subunit ribosomal protein L33 [K02913]
- rpmH (ACERHN_12925): 50S ribosomal protein L34 [K02914]
- ykgO (ACERHN_12685): large subunit ribosomal protein L36 [K02919]
- rplE (ACERHN_12730): large subunit ribosomal protein L5 [K02931]
- rplI (ACERHN_17140): large subunit ribosomal protein L9 [K02939]
- rpsA (ACERHN_05145): small subunit ribosomal protein S1 [K02945]
- rpsL (ACERHN_05925): small subunit ribosomal protein S12 [K02950]
- rpsN (ACERHN_12735): small subunit ribosomal protein S14 [K02954]
- rpsQ (ACERHN_12715): small subunit ribosomal protein S17 [K02961]
- rpsR (ACERHN_17145): small subunit ribosomal protein S18 [K02963]
- rpsS (ACERHN_05870): small subunit ribosomal protein S19 [K02965]
- rpsB (ACERHN_18400): small subunit ribosomal protein S2 [K02967]
- rpsU (ACERHN_07245): small subunit ribosomal protein S21 [K02970]
- rpsD (ACERHN_04950): small subunit ribosomal protein S4 [K02986]
- rpsE (ACERHN_12755): small subunit ribosomal protein S5 [K02988]
- rpsF (ACERHN_17150): small subunit ribosomal protein S6 [K02990]
- rpsG (ACERHN_05920): small subunit ribosomal protein S7 [K02992]
- rpsH (ACERHN_12740): small subunit ribosomal protein S8 [K02994]
- rpsI (ACERHN_19745): small subunit ribosomal protein S9 [K02996]
